# Biotin metabolism - Enterobacteriaceae endosymbiont of Macroplea mutica
KEGG pathway eem00780
Organism: Enterobacteriaceae endosymbiont of Macroplea mutica (Prokaryotes > Bacteria > Enterobacteria > unclassified Enterobacteriaceae)
Derived from the reference map by orthology, which does not show that the pathway is active here.
Only part of this genome's gene assignments is listed here.
Class: Metabolism > Metabolism of cofactors and vitamins

Pimeloyl-ACP biosynthesis, BioC-BioH pathway, malonyl-ACP => pimeloyl-ACP (module M00572, partly present):
(1) Malonyl-[acyl-carrier protein] => Malonyl-[acp] methyl ester. Reaction R09543.
(2) Malonyl-[acp] methyl ester => 3-Ketoglutaryl-[acp] methyl ester. Malonyl-[acp] methyl ester + Malonyl-[acyl-carrier protein] <=> 3-Ketoglutaryl-[acp] methyl ester + CO2 + Acyl-carrier protein (R10115, EC 2.3.1.179). Catalysed by 3-oxoacyl-[acyl-carrier-protein] synthase II: fabF (GJT87_00420).
(3) 3-Ketoglutaryl-[acp] methyl ester => 3-Hydroxyglutaryl-[acp] methyl ester. 3-Ketoglutaryl-[acp] methyl ester + NADPH + H+ <=> 3-Hydroxyglutaryl-[acp] methyl ester + NADP+ (R10116, EC 1.1.1.100). Catalysed by 3-oxoacyl-[acyl-carrier protein] reductase: GJT87_00410.
(4) 3-Hydroxyglutaryl-[acp] methyl ester => Enoylglutaryl-[acp] methyl ester. Reaction R10117.
(5) Enoylglutaryl-[acp] methyl ester => Glutaryl-[acp] methyl ester. Enoylglutaryl-[acp] methyl ester + NADPH + H+ <=> Glutaryl-[acp] methyl ester + NADP+ (R10118, EC 1.3.1.10). Catalysed by enoyl-[acyl-carrier protein] reductase I: GJT87_00365.
(6) Glutaryl-[acp] methyl ester => 3-Ketopimeloyl-[acp] methyl ester. Glutaryl-[acp] methyl ester + Malonyl-[acyl-carrier protein] <=> 3-Ketopimeloyl-[acp] methyl ester + CO2 + Acyl-carrier protein (R10119, EC 2.3.1.179). Catalysed by 3-oxoacyl-[acyl-carrier-protein] synthase II: fabF.
(7) 3-Ketopimeloyl-[acp] methyl ester => 3-Hydroxypimeloyl-[acp] methyl ester. 3-Ketopimeloyl-[acp] methyl ester + NADPH + H+ <=> 3-Hydroxypimeloyl-[acp] methyl ester + NADP+ (R10120, EC 1.1.1.100). Catalysed by 3-oxoacyl-[acyl-carrier protein] reductase: GJT87_00410.
(8) 3-Hydroxypimeloyl-[acp] methyl ester => Enoylpimeloyl-[acp] methyl ester. Reaction R10121.
(9) Enoylpimeloyl-[acp] methyl ester => Pimeloyl-[acyl-carrier protein] methyl ester. Enoylpimeloyl-[acp] methyl ester + NADPH + H+ <=> Pimeloyl-[acyl-carrier protein] methyl ester + NADP+ (R10122, EC 1.3.1.10). Catalysed by enoyl-[acyl-carrier protein] reductase I: GJT87_00365.
(10) Pimeloyl-[acyl-carrier protein] methyl ester => Pimeloyl-[acyl-carrier protein]. Reaction R09725.
